One subsystem of Path2Models BMID000000140466, a genome-scale metabolic model of Macaca mulatta: 3 reactions and 1 gene.
The model assigns no subsystems; reactions are grouped by the KEGG pathway of their KEGG reaction, so a group may be only a fragment of its pathway. Arrows are two-way because the pipeline did not curate directions.

1. D-Ornithine:oxygen oxidoreductase (deaminating), EC 1.4.3.3
   NH4(+) + 5-amino-2-oxopentanoic acid zwitterion + hydrogen peroxide <-> D-ornithinium(1+) + H2O + dioxygen  (intracellular)
   Genes: DAO

2. D-Arginine:oxygen oxidoreductase (deaminating), EC 1.4.3.3
   D-argininium(1+) + H2O + dioxygen <-> 5-guanidino-2-oxopentanoate + NH4(+) + hydrogen peroxide  (intracellular)
   Genes: DAO

3. D-Ornithine:2-oxoglutarate aminotransferase, EC 2.6.1.21
   D-ornithinium(1+) + a 2-oxocarboxylate <-> 5-amino-2-oxopentanoic acid zwitterion + a D-amino acid  (intracellular)
   Genes: DAO

Subsystem: D-Arginine and D-ornithine metabolism